TCA cycle in an organism or community that the file does not name
Subsystem of SRR9219868.asm1 (Gibbons-Lab/2021_microbiome_course_data), a genome-scale metabolic model of an organism or community that the file does not name. It holds 4 reactions and 7 genes.
The model file names no subsystems; reactions are grouped by the subsystem or pathway that their identifiers have in BiGG, VMH, KEGG or MetaCyc, so a group may be only a fragment of its pathway.

- Fumarate + Menaquinol 6 -> Menaquinone 6 + Succinate in the cytosol. FRD5 (EC 1.3.99.1), encoded by k141_47_46.
- ATP + Bicarbonate + Pyruvate -> ADP + H+ + Oxaloacetate + Phosphate in the cytosol. Pyruvate carboxylase (EC 6.4.1.1), encoded by k141_145_19 or k141_145_20.
- Dihydrolipoamide + NAD+ -> H+ + Lipoamide + NADH in the cytosol. Pyruvate dehydrogenase (dihydrolipoamide dehydrogenase) reversible (EC 1.8.1.4), encoded by k141_198_3 or k141_213_36 or k141_267_21.
- 2-Oxoglutarate + H+ + Lipoamide <-> CO2 + S Succinyldihydrolipoamide in the cytosol. Oxoglutarate dehydrogenase (lipoamide) (EC 1.2.4.2), encoded by k141_139_161.